Path2Models BMID000000140660: Reactions with no subsystem (part 1 of 4)
Organism: Arcobacter butzleri (strain RM4018)
628 reactions and 335 genes.

1. methanol:hydrogen-peroxide oxidoreductase, EC 1.11.1.21, 1.11.1.6, 1.11.1.7
   2 H2O + formaldehyde ⇌ methanol + hydrogen peroxide  (intracellular)
   Genes: katG [Abu_1548]

2. MNXR21513_i, EC 3.1.1.85
   H(+) + a pimelyl-[acp] + methanol ⇌ a pimelyl-[acp] methyl ester + H2O  (intracellular)

3. MNXR21512_i, EC 1.3.1.10
   H(+) + an enoylpimelyl-[acp] methyl ester + NADPH ⇌ a pimelyl-[acp] methyl ester + NADP(+)  (intracellular)

4. primary_alcohol:NADP+ oxidoreductase, EC 1.1.1.2, 1.1.1.71
   H(+) + aldehyde + NADPH ⇌ NADP(+) + a primary alcohol  (intracellular)
   Genes: MetaCyc_GHWO_1040_MONOMER

5. MNXR63926_i, EC 1.11.1.15
   thioredoxin + alkyl hydroperoxide ⇌ thioredoxin disulfide + H2O + a primary alcohol  (intracellular)
   Genes: MetaCyc_GHWO_556_MONOMER

6. phosphate-monoester phosphohydrolase, EC 3.1.3.1, 3.1.3.2
   a primary alcohol + phosphate ⇌ phosphate monoester (0) + H2O  (intracellular)
   Genes: MetaCyc_GHWO_2261_MONOMER

7. O3-acetyl-L-serine:thiosulfate 2-amino-2-carboxyethyltransferase (reducing, L-cysteine-forming), EC 2.5.1.47, 2.5.1.49, 4.2.99.8
   H(+) + thioredoxin + trioxidosulfanidosulfate(1-) + O-acetyl-L-serine zwitterion ⇌ thioredoxin disulfide + acetate + L-cysteine zwitterion + HSO(3)(-)  (intracellular)
   Genes: cysK [Abu_2171] or cysK [Abu_2299] or ABU_RS10815 [Abu_2169]

8. citrate oxaloacetate-lyase (forming acetate from the pro-S carboxymethyl group of citrate), EC 4.1.3.6
   citrate ⇌ acetate + oxaloacetate  (intracellular)
   Genes: ABU_RS09620 [Abu_1927] or ABU_RS01550 [Abu_0310] or MetaCyc_GHWO_1925_MONOMER

9. MNXR20224_i, EC 6.2.1.22
   acetate + ATP + a [citrate-lyase] (thiol form) ⇌ diphosphate(3-) + AMP + a [citrate-lyase] (acetyl form)  (intracellular)

10. MNXR19391_i, EC 2.3.1.49
   S-acetylphosphopantotheine(2-) + a [citrate-lyase] (thiol form) ⇌ D-pantetheine 4'-phosphate + a [citrate-lyase] (acetyl form)  (intracellular)

11. MNXR20227_i, EC 3.1.2.16
   6 H2O + a [citrate-lyase] (acetyl form) ⇌ 6 acetate + a [citrate-lyase] (thiol form)  (intracellular)

12. O3-Acetyl-L-serine acetate-lyase (adding hydrogen sulfide), EC 2.5.1.47
   2 H(+) + acetate + L-selenocysteine zwitterion ⇌ H(+) + O-acetyl-L-serine zwitterion + hydrogen selenide  (intracellular)
   Genes: MetaCyc_GHWO_2169_MONOMER or MetaCyc_GHWO_2297_MONOMER

13. MNXR62703_i
   H(+) + NADPH + glutathioselenol(1-) ⇌ NADP(+) + glutathione + hydrogen selenide  (intracellular)

14. MNXR23659_i, EC 2.3.2.2
   hypoglycin A + glutathione ⇌ hypoglycin B + L-cysteinylglycine  (intracellular)
   Genes: MetaCyc_GHWO_959_MONOMER

15. MNXR23095_i
   glutathione + intracellular S0 ⇌ S-sulfanylglutathionate(1-)  (intracellular)

16. MNXR37333_i
   2 H(+) + 2 S-sulfanylglutathionate(1-) ⇌ bisorganyltrisulfane + hydrogen sulfide  (intracellular)

17. MNXR63990_i, EC 2.8.1.8
   2 5'-deoxyadenosine + 2 L-methionine zwitterion + a [lipoyl-carrier protein] N6-lipoyl-L-lysine ⇌ 2 S-adenosyl-L-methionine + a [lipoyl-carrier protein] N6-octanoyl-L-lysine + 2 hydrogen sulfide  (intracellular)
   Genes: MetaCyc_GHWO_1468_MONOMER

18. MNXR63989_i, EC 2.3.1.181
   an octanoyl-[acp] + lipoylprotein ⇌ a [lipoyl-carrier protein] N6-octanoyl-L-lysine + holo-[acyl-carrier protein]  (intracellular)

19. MNXR63877_i
   ATP + octanoate + lipoylprotein ⇌ diphosphate(3-) + AMP + a [lipoyl-carrier protein] N6-octanoyl-L-lysine  (intracellular)

20. RXN66-483
   a 2-methyl branched 2,3,4-saturated fatty acid: + CoA + ATP ⇌ a 2-methyl branched 2,3,4-saturated fatty acyl-CoA: + diphosphate(3-) + AMP  (intracellular)
   Genes: MetaCyc_GHWO_1923_MONOMER

21. MNXR2015_i, EC 6.2.1.3
   diphosphate(3-) + AMP + linoleoyl-CoA(4-) ⇌ CoA + linoleate + ATP  (intracellular)
   Genes: MetaCyc_GHWO_1923_MONOMER

22. MNXR64141_i, EC 6.2.1.-
   diphosphate(3-) + AMP + a 3-methyl-branched 2,3,4-saturated fatty acyl-CoA ⇌ CoA + ATP + a 3-methyl-branched 2,3,4-saturated fatty acid  (intracellular)
   Genes: MetaCyc_GHWO_1923_MONOMER

23. MNXR22988_i, EC 6.2.1.3
   diphosphate(3-) + AMP + acyl-CoA ⇌ CoA + ATP + oleate  (intracellular)
   Genes: MetaCyc_GHWO_1923_MONOMER

24. MNXR2010_i, EC 6.2.1.3
   diphosphate(3-) + AMP + oleoyl-CoA(4-) ⇌ CoA + ATP + oleate  (intracellular)
   Genes: MetaCyc_GHWO_1923_MONOMER

25. MNXR22341_i, EC 6.2.1.3
   diphosphate(3-) + AMP + 3-[(3aS,4S,7aS)-7a-methyl-1,5-dioxo-octahydro-1H-inden-4-yl]propanoyl-CoA ⇌ CoA + ATP + 9,17-dioxo-1,2,3,4,10,19-hexanorandrostan-5-oate  (intracellular)
   Genes: MetaCyc_GHWO_1923_MONOMER

26. MNXR55347_i, EC 6.2.1.3
   diphosphate(3-) + AMP + α-linolenoyl-CoA ⇌ CoA + ATP + alpha-linolenate  (intracellular)
   Genes: MetaCyc_GHWO_1923_MONOMER

27. MNXR61858_i, EC 6.2.1.3
   diphosphate(3-) + AMP + a 2,3,4-saturated fatty acyl CoA ⇌ CoA + ATP + a 2,3,4-saturated fatty acid  (intracellular)
   Genes: MetaCyc_GHWO_1923_MONOMER

28. MNXR64144_i, EC 1.2.1.-
   H2O + fatty aldehyde + NAD(+) ⇌ 2 H(+) + NADH(2-) + a 2,3,4-saturated fatty acid  (intracellular)

29. 2-Propyn-1-al:NAD+ oxidoreductase, EC 1.2.1.3
   H2O + prop-2-ynal + NAD(+) ⇌ 2 H(+) + NADH(2-) + propynoate  (intracellular)
   Genes: ABU_RS01890 [Abu_0378]

30. pyruvate:NAD+ 2-oxidoreductase (CoA-acetylating), EC 1.2.1.-, 1.2.1.51, 1.2.4.1, 1.8.1.4, 2.3.1.12
   CoA + pyruvate + NAD(+) ⇌ NADH(2-) + CO(2) + acetyl-CoA(4-)  (intracellular)
   Genes: aceE [Abu_1472] or ABU_RS07350 [Abu_1473] or lpdA [Abu_1474] or MetaCyc_GHWO_1472_MONOMER

31. Acetyl-CoA:carbon-dioxide ligase (ADP-forming), EC 6.4.1.2
   acetyl-CoA(4-) + Carboxybiotin-carboxyl-carrier protein ⇌ malonyl-CoA(5-) + Holo-[carboxylase]  (intracellular)
   Genes: accB [Abu_0040] or ABU_RS00205 [Abu_0041] or accD [Abu_0446] or accA [Abu_2055]

32. biotin-carboxyl-carrier-protein:carbon-dioxide ligase (ADP-forming), EC 6.3.4.14
   ATP + bicarbonate + Holo-[carboxylase] ⇌ Carboxybiotin-carboxyl-carrier protein + ADP + phosphate  (intracellular)
   Genes: ABU_RS00205 [Abu_0041] or accB [Abu_0040] or accD [Abu_0446] or accA [Abu_2055]

33. MNXR61852_i, EC 6.4.1.2
   H(+) + ADP + phosphate + malonyl-CoA ⇌ acetyl-CoA(4-) + ATP + bicarbonate  (intracellular)
   Genes: MetaCyc_GHWO_40_MONOMER or MetaCyc_GHWO_41_MONOMER or MetaCyc_GHWO_445_MONOMER or MetaCyc_GHWO_603_MONOMER or MetaCyc_GHWO_2053_MONOMER

34. MNXR6776_i, EC 4.1.1.31
   oxaloacetate + phosphate ⇌ bicarbonate + phosphoenolpyruvate  (intracellular)

35. MNXR20175_i, EC 6.3.4.14
   H(+) + a carboxylated-biotinylated [BCCP dimer] + ADP + phosphate ⇌ ATP + bicarbonate + a biotinylated [BCCP dimer]  (intracellular)

36. MNXR62331_i, EC 1.2.1.27
   H(+) + NADH(2-) + bicarbonate + propanoyl-CoA ⇌ CoA + H2O + NAD(+) + (S)-methylmalonate semialdehyde  (intracellular)
   Genes: MetaCyc_GHWO_377_MONOMER

37. RXN-14056
   (R)-methylmalonate-semialdehyde ⇌ (S)-methylmalonate semialdehyde  (intracellular)

38. 2-Oxoglutarate dehydrogenase complex, EC 1.2.1.52, 1.2.4.2, 1.8.1.4, 2.3.1.61
   CoA + 2-oxoglutarate + NAD(+) ⇌ NADH(2-) + CO(2) + succinyl-CoA(5-)  (intracellular)
   Genes: ABU_RS04275 [Abu_0854] or ABU_RS04280 [Abu_0855] or ABU_RS04285 [Abu_0856] or ABU_RS04290 [Abu_0857] or lpdA [Abu_1474]

39. 2-oxoglutarate:[dihydrolipoyllysine-residue succinyltransferase]-lipoyllysine 2-oxidoreductase (decarboxylating, acceptor-succinylating), EC 1.2.4.2
   2 H(+) + 2-oxoglutarate + Enzyme N6-(lipoyl)lysine ⇌ CO(2) + [Dihydrolipoyllysine-residue succinyltransferase] S-succinyldihydrolipoyllysine  (intracellular)
   Genes: ABU_RS04275 [Abu_0854] or ABU_RS04280 [Abu_0855] or ABU_RS04285 [Abu_0856] or ABU_RS04290 [Abu_0857] or lpdA [Abu_1474]

40. R09094
   H(+) + formate ⇌ CO(2) + H2  (intracellular)
   Genes: ABU_RS07465 [Abu_1496] or fdh3B [Abu_1497] or ABU_RS07475 [Abu_1498] or fdh3B [Abu_1510] or ABU_RS07545 [Abu_1511] or MetaCyc_GHWO_312_MONOMER

41. RXN-13158.c, EC 1.1.1.85
   NAD(+) + (2R,3S)-3-isopropylmalate(2-) ⇌ NADH(2-) + CO(2) + 4-methyl-2-oxopentanoate  (intracellular)
   Genes: leuB [Abu_1013] or MetaCyc_GHWO_1011_MONOMER

42. MNXR63793_i, EC 2.3.1.41
   H(+) + a hexanoyl-[acp] + malonyl-CoA ⇌ CoA + CO(2) + a 3-oxo-octanoyl-[acp]  (intracellular)
   Genes: MetaCyc_GHWO_294_MONOMER or MetaCyc_GHWO_2054_MONOMER

43. MNXR23868_i, EC 1.1.1.100
   H(+) + NADPH + a 3-oxo-octanoyl-[acp] ⇌ a (R)-3-hydroxyoctanoyl-[acp] + NADP(+)  (intracellular)

44. MNXR20007_i, EC 4.2.1.59
   H2O + a trans oct-2-enoyl-[acp] ⇌ a (R)-3-hydroxyoctanoyl-[acp]  (intracellular)

45. RXN-14023
   glycolaldehyde + H(+) + NADPH ⇌ ethylene glycol + NADP(+)  (intracellular)
   Genes: MetaCyc_GHWO_1040_MONOMER

46. MNXR21508_i, EC 1.3.1.10
   H(+) + an enoylglutaryl-[acp] methyl ester + NADPH ⇌ a glutaryl-[acp] methyl ester + NADP(+)  (intracellular)

47. MNXR37413_i, EC 2.3.1.41
   a 3-oxo-pimelyl-[acp] methyl ester + CO(2) + holo-[acyl-carrier protein] ⇌ a glutaryl-[acp] methyl ester + a malonyl-[acp]  (intracellular)
   Genes: MetaCyc_GHWO_294_MONOMER or MetaCyc_GHWO_2054_MONOMER

48. MNXR62388_i, EC 2.3.1.180
   a 3-oxo-glutaryl-[acp] methyl ester + CoA + CO(2) ⇌ a malonyl-[acp] + malonyl-CoA methyl ester  (intracellular)

49. MNXR37931_i
   a cis-Δ3-decenoyl-[acp] + a malonyl-[acp] ⇌ a 3-oxo-cis-Δ5-dodecenoyl-[acp] + CO(2) + holo-[acyl-carrier protein]  (intracellular)

50. MNXR24130_i, EC 1.1.1.100
   H(+) + a 3-oxo-cis-Δ5-dodecenoyl-[acp] + NADPH ⇌ a 3R-hydroxy cis Δ5-dodecenoyl-[acp] + NADP(+)  (intracellular)
   Genes: MetaCyc_GHWO_2056_MONOMER

51. MNXR24131_i, EC 4.2.1.59
   a trans-Δ3-cis-Δ5-dodecenoyl-[acp] + H2O ⇌ a 3R-hydroxy cis Δ5-dodecenoyl-[acp]  (intracellular)

52. MNXR9994_i, EC 1.1.1.201
   H(+) + 3alpha,12alpha-dihydroxy-7-oxo-5beta-cholanate + NADPH ⇌ 7-epicholate + NADP(+)  (intracellular)

53. 12beta-hydroxysteroid:NADP+ 12-oxidoreductase, EC 1.1.1.238
   H(+) + 3alpha,7alpha-dihydroxy-12-oxo-5beta-cholanate + NADPH ⇌ 3alpha,7alpha,12beta-trihydroxy-5beta-cholanate + NADP(+)  (intracellular)

54. 3alpha,7alpha,12alpha-trihydroxy-5beta-cholanate:NADP+ 12-oxidoreductase, EC 1.1.1.176
   H(+) + 3alpha,7alpha-dihydroxy-12-oxo-5beta-cholanate + NADPH ⇌ cholate + NADP(+)  (intracellular)

55. 3alpha,7alpha,12alpha-Trihydroxy-5beta-cholanate:NAD+ 7-oxidoreductase, EC 1.1.1.159
   H(+) + NADH(2-) + 3alpha,12alpha-dihydroxy-7-oxo-5beta-cholanate ⇌ cholate + NAD(+)  (intracellular)
   Genes: MetaCyc_GHWO_871_MONOMER

56. MNXR21502_i, EC 1.1.1.-
   H(+) + NADH(2-) + 3-dehydrocholate ⇌ cholate + NAD(+)  (intracellular)

57. MNXR61938_i, EC 6.5.1.2
   DNA + NAD(+) + (deoxynucleotides)(m) ⇌ AMP + beta-nicotinamide D-ribonucleotide + (deoxynucleotides)(m)  (intracellular)
   Genes: MetaCyc_GHWO_1065_MONOMER

58. MNXR61937_i, EC 6.5.1.1
   diphosphate(3-) + AMP + deoxyribonucleotide ⇌ deoxyribonucleotide + ATP + (deoxynucleotides)(m)  (intracellular)
   Genes: MetaCyc_GHWO_696_MONOMER

59. fluoroacetaldehyde:NAD+ oxidoreductase, EC 1.2.1.69
   H2O + fluoroacetaldehyde + NAD(+) ⇌ 2 H(+) + NADH(2-) + fluoroacetate  (intracellular)

60. hydrogen:NAD+, ferredoxin oxidoreductase, EC 1.12.1.4
   5 H(+) + NADH(2-) + 2 reduced ferredoxin ⇌ 2 oxidized ferredoxin + NAD(+) + 2 H2  (intracellular)
   Genes: MetaCyc_GHWO_1424_MONOMER or MetaCyc_GHWO_1431_MONOMER

61. hydrogen:ferredoxin oxidoreductase, EC 1.12.7.2, 1.12.99.-
   2 H(+) + reduced ferredoxin ⇌ oxidized ferredoxin + H2  (intracellular)
   Genes: MetaCyc_GHWO_1424_MONOMER or MetaCyc_GHWO_1431_MONOMER

62. MNXR61480_i, EC 1.2.7.3
   CO(2) + 2 reduced ferredoxin + succinyl-CoA ⇌ CoA + 2 oxidized ferredoxin + 2-oxoglutarate  (intracellular)
   Genes: MetaCyc_GHWO_852_MONOMER or MetaCyc_GHWO_853_MONOMER or MetaCyc_GHWO_854_MONOMER or MetaCyc_GHWO_855_MONOMER

63. dTDP-4-amino-4,6-dideoxy-D-galactose:2-oxoglutarate aminotransferase, EC 2.6.1.-, 2.6.1.59
   dTDP-4-amino-4,6-dideoxy-D-galactose + 2-oxoglutarate ⇌ dTDP-4-dehydro-6-deoxy-alpha-D-glucose + L-glutamate  (intracellular)
   Genes: MetaCyc_GHWO_662_MONOMER

64. MNXR63001_i
   L-glutamate + N-acetylglutaminylglutamine amide ⇌ L-glutamine zwitterion + N-acetylglutaminylglutamine  (intracellular)
   Genes: MetaCyc_GHWO_474_MONOMER

65. MNXR63000_i
   H(+) + CoA + H2O + N-acetylglutaminylglutamine ⇌ acetyl-CoA(4-) + 2 L-glutamine zwitterion  (intracellular)

66. MNXR63875_i, EC 6.4.1.2
   a biotinylated [BCCP dimer] + malonyl-CoA ⇌ a carboxylated-biotinylated [BCCP dimer] + acetyl-CoA(4-)  (intracellular)
   Genes: MetaCyc_GHWO_40_MONOMER or MetaCyc_GHWO_41_MONOMER or MetaCyc_GHWO_445_MONOMER or MetaCyc_GHWO_603_MONOMER or MetaCyc_GHWO_2053_MONOMER

67. TDPFUCACTRANS-RXN.c, EC 2.3.1.-, 2.3.1.210
   H(+) + CoA + dTDP-4-acetamido-4,6-dideoxy-D-galactose ⇌ dTDP-4-amino-4,6-dideoxy-D-galactose + acetyl-CoA(4-)  (intracellular)

68. MNXR61851_i, EC 2.3.1.9
   CoA + acetoacetyl-CoA ⇌ 2 acetyl-CoA(4-)  (intracellular)

69. Acetyl-CoA:chloramphenicol O3-acetyltransferase, EC 2.3.1.28
   CoA + chloramphenicol 3-acetate ⇌ acetyl-CoA(4-) + chloramphenicol  (intracellular)
   Genes: MetaCyc_GHWO_780_MONOMER

70. MNXR61853_i, EC 2.3.1.169
   CoA + a [methyl-Co(III) corrinoid Fe-S protein] + carbon monoxide ⇌ acetyl-CoA(4-) + a [Co(I) corrinoid Fe-S protein]  (intracellular)

71. MNXR20546_i, EC 2.1.1.258
   5-methyltetrahydrofolate(2-) + a [Co(I) corrinoid Fe-S protein] ⇌ (6S)-5,6,7,8-tetrahydrofolate + a [methyl-Co(III) corrinoid Fe-S protein]  (intracellular)

72. MNXR20390_i, EC 2.1.2.10
   a [glycine-cleavage complex H protein] N6-aminomethyldihydrolipoyl-L-lysine + (6S)-5,6,7,8-tetrahydrofolate ⇌ a [glycine-cleavage complex H protein] N6-dihydrolipoyl-L-lysine + NH4(+) + (6R)-5,10-methylenetetrahydrofolate  (intracellular)

73. MNXR23378_i, EC 1.8.1.4
   H(+) + NADH(2-) + a [glycine-cleavage complex H protein] N6-lipoyl-L-lysine ⇌ a [glycine-cleavage complex H protein] N6-dihydrolipoyl-L-lysine + NAD(+)  (intracellular)

74. L-Histidinol:NAD+ oxidoreductase, EC 1.1.1.23
   3 H(+) + 2 NADH(2-) + L-histidine zwitterion ⇌ L-histidinol(1+) + H2O + 2 NAD(+)  (intracellular)
   Genes: MetaCyc_GHWO_383_MONOMER

75. MNXR64148_i, EC 1.2.1.-
   H2O + fatty aldehyde + NAD(+) ⇌ 2 H(+) + NADH(2-) + a straight chain 2,3,4-saturated fatty acid  (intracellular)
   Genes: MetaCyc_GHWO_377_MONOMER

76. MNXR64149_i, EC 6.2.1.-
   diphosphate(3-) + AMP + a straight chain 2,3,4-saturated fatty acyl CoA ⇌ CoA + ATP + a straight chain 2,3,4-saturated fatty acid  (intracellular)

77. MNXR20704_i, EC 1.2.1.3
   H2O + octanal + NAD(+) ⇌ 2 H(+) + NADH(2-) + octanoate  (intracellular)
   Genes: MetaCyc_GHWO_377_MONOMER

78. MNXR63220_i, EC 1.2.1.3
   H2O + fatty aldehyde + NAD(+) ⇌ H(+) + NADH(2-) + fatty acid anion  (intracellular)
   Genes: MetaCyc_GHWO_377_MONOMER

79. Monocarboxylic acid amide amidohydrolase, EC 3.5.1.4
   H2O + monocarboxylic acid amide ⇌ H(+) + NH4(+) + fatty acid anion  (intracellular)
   Genes: MetaCyc_GHWO_1020_MONOMER

80. N-Acyl-L-aspartate amidohydrolase, EC 3.5.1.15
   H2O + N-acyl-L-aspartic acid ⇌ L-aspartate(1-) + fatty acid anion  (intracellular)
   Genes: MetaCyc_GHWO_2302_MONOMER or MetaCyc_GHWO_2303_MONOMER

81. MNXR20784_i, EC 6.3.4.5
   H(+) + canavaninosuccinate + diphosphate(3-) + AMP ⇌ O-ureidohomoserine + ATP + L-aspartate(1-)  (intracellular)
   Genes: MetaCyc_GHWO_1277_MONOMER

82. Cystathionine L-homocysteine-lyase (deaminating), EC 4.4.1.8
   H2O + cystathionine ⇌ homocysteine zwitterion + NH4(+) + pyruvate  (intracellular)
   Genes: ABU_RS01580 [Abu_0316] or ABU_RS08615 [Abu_1723]

83. MNXR61515_i, EC 2.3.2.13
   an alkylamine + a [protein]-L-glutamine ⇌ NH4(+) + a protein-N5-alkylglutamine  (intracellular)
   Genes: MetaCyc_GHWO_1506_MONOMER

84. MNXR24220_i, EC 1.7.2.2
   7 H(+) + nitrite + 6 a reduced cytochrome c552 ⇌ 6 an oxidized cytochrome c552 + NH4(+) + 2 H2O  (intracellular)
   Genes: MetaCyc_GHWO_346_MONOMER

85. MNXR61471_i, EC 1.7.2.2
   7 H(+) + nitrite + 6 a reduced c-type cytochrome ⇌ NH4(+) + 2 H2O + 6 ferricytochrome c  (intracellular)
   Genes: MetaCyc_GHWO_347_MONOMER or MetaCyc_GHWO_1992_MONOMER or MetaCyc_GHWO_346_MONOMER

86. MNXR61976_i, EC 1.7.2.-
   H2O + 2 ferricytochrome c + hydroxylamine ⇌ 5 H(+) + nitrite + 2 a reduced c-type cytochrome  (intracellular)

87. MNXR63084_i
   a reduced c-type cytochrome + an oxidized cytochrome c554 ⇌ a reduced cytochrome c554 + ferricytochrome c  (intracellular)

88. MNXR61915_i, EC 1.11.1.5
   2 H2O + 2 ferricytochrome c ⇌ 2 a reduced c-type cytochrome + hydrogen peroxide  (intracellular)
   Genes: MetaCyc_GHWO_884_MONOMER or MetaCyc_GHWO_1740_MONOMER or MetaCyc_GHWO_2138_MONOMER

89. MNXR61914_i, EC 1.9.3.1
   2 H2O + 4 ferricytochrome c ⇌ 4 a reduced c-type cytochrome + dioxygen  (intracellular)
   Genes: MetaCyc_GHWO_2076_MONOMER or MetaCyc_GHWO_2077_MONOMER or MetaCyc_GHWO_2078_MONOMER or MetaCyc_GHWO_2079_MONOMER

90. MNXR61449_i, EC 1.10.2.2
   2 a reduced c-type cytochrome + L-glutamine residue ⇌ an ubiquinol + 2 ferricytochrome c  (intracellular)
   Genes: MetaCyc_GHWO_2062_MONOMER or MetaCyc_GHWO_2063_MONOMER or MetaCyc_GHWO_2064_MONOMER

91. MNXR63948_i, EC 1.3.5.2, 1.3.99.11
   (S)-dihydroorotate + L-glutamine residue ⇌ an ubiquinol + orotate  (intracellular)
   Genes: MetaCyc_GHWO_874_MONOMER

92. MNXR63940_i, EC 1.7.99.4
   nitrite + H2O + L-glutamine residue ⇌ an ubiquinol + nitrate  (intracellular)
   Genes: MetaCyc_GHWO_355_MONOMER or MetaCyc_GHWO_357_MONOMER

93. MNXR62045_i, EC 1.6.5.3
   5 H(+) + NADH(2-) + L-glutamine residue ⇌ 4 H(+) + an ubiquinol + NAD(+)  (intracellular)
   Genes: MetaCyc_GHWO_301_MONOMER or MetaCyc_GHWO_302_MONOMER or MetaCyc_GHWO_303_MONOMER or MetaCyc_GHWO_304_MONOMER or MetaCyc_GHWO_306_MONOMER or MetaCyc_GHWO_307_MONOMER or MetaCyc_GHWO_308_MONOMER or MetaCyc_GHWO_310_MONOMER or MetaCyc_GHWO_311_MONOMER or MetaCyc_GHWO_312_MONOMER or MetaCyc_GHWO_313_MONOMER or MetaCyc_GHWO_314_MONOMER or MetaCyc_GHWO_2230_MONOMER

94. MNXR64189_i, EC 1.3.5.1
   succinate(2-) + L-glutamine residue ⇌ an ubiquinol + fumarate(2-)  (intracellular)
   Genes: MetaCyc_GHWO_299_MONOMER

95. succinate:acceptor oxidoreductase, EC 1.3.99.1
   AH2 + fumarate(2-) ⇌ succinate(2-) + an oxidized electron acceptor  (intracellular)
   Genes: ABU_RS01495 [Abu_0299] or ABU_RS01500 [Abu_0300] or ABU_RS01505 [Abu_0301] or MetaCyc_GHWO_300_MONOMER or MetaCyc_GHWO_298_MONOMER or MetaCyc_GHWO_299_MONOMER

96. MNXR63289_i
   H(+) + 2-acetyllactate + an oxidized electron acceptor ⇌ CO(2) + butane-2,3-dione + AH2  (intracellular)

97. NADH:acceptor oxidoreductase, EC 1.6.99.3, 1.6.99.5
   H(+) + NADH(2-) + an oxidized electron acceptor ⇌ AH2 + NAD(+)  (intracellular)
   Genes: MetaCyc_GHWO_305_MONOMER or MetaCyc_GHWO_2218_MONOMER

98. MNXR62680_i, EC 1.3.99.-
   AH2 + (2E)-3-[(3aS,4S,5R,7aS)-5-hydroxy-7a-methyl-1-oxo-octahydro-1H-inden-4-yl]prop-2-enoyl-CoA ⇌ 5-hydroxy-3-[(3aS,4S,5R,7aS)-7a-methyl-1,5-dioxo-octahydro-1H-inden-4-yl]propanoyl-CoA + an oxidized electron acceptor  (intracellular)

99. MNXR22342_i, EC 1.1.1.145
   H(+) + NADPH + 3-[(3aS,4S,7aS)-7a-methyl-1,5-dioxo-octahydro-1H-inden-4-yl]propanoyl-CoA ⇌ 5-hydroxy-3-[(3aS,4S,5R,7aS)-7a-methyl-1,5-dioxo-octahydro-1H-inden-4-yl]propanoyl-CoA + NADP(+)  (intracellular)

100. MNXR1551_i, EC 1.3.1.21
   H(+) + NADPH + 7-dehydrodesmosterol ⇌ NADP(+) + desmosterol  (intracellular)

101. MNXR1028_i, EC 1.1.1.270, 1.1.1.51
   H(+) + zymosterone + NADPH ⇌ NADP(+) + zymosterol  (intracellular)

102. MNXR64138_i, EC 1.1.1.170
   CO(2) + zymosterone + NADPH ⇌ NADP(+) + 4-carboxyzymosterol  (intracellular)
   Genes: MetaCyc_GHWO_664_MONOMER

103. MNXR56352_i
   H2O + NADP(+) + 4-carboxyzymosterol ⇌ dioxygen + NADPH + zymosterol intermediate 1b  (intracellular)
   Genes: MetaCyc_GHWO_1741_MONOMER

104. MNXR56355_i
   2 H2O + NADP(+) + zymosterol intermediate 1b ⇌ H(+) + dioxygen + NADPH + zymosterol intermediate 1a  (intracellular)
   Genes: MetaCyc_GHWO_1741_MONOMER

105. MNXR56227_i
   H2O + NADP(+) + zymosterol intermediate 1a ⇌ H(+) + 4alpha-methylzymosterol + dioxygen + NADPH  (intracellular)
   Genes: MetaCyc_GHWO_1741_MONOMER

106. MNXR22558_i
   H(+) + nitrite + pyruvate ⇌ pyruvate oxime + dioxygen  (intracellular)

107. MNXR22557_i
   pyruvate + hydroxylamine ⇌ H2O + pyruvate oxime  (intracellular)

108. MNXR62559_i, EC 1.10.3.12
   8 H(+) + 2 H2O + 2 a menaquinone ⇌ 8 H(+) + 2 a menaquinol + dioxygen  (intracellular)
   Genes: MetaCyc_GHWO_1086_MONOMER or MetaCyc_GHWO_1087_MONOMER

109. MNXR52112_i, EC 1.3.5.4
   succinate(2-) + a menaquinone ⇌ a menaquinol + fumarate(2-)  (intracellular)
   Genes: MetaCyc_GHWO_300_MONOMER

110. MNXR62553_i, EC 1.7.5.2
   H2O + dinitrogen oxide + a menaquinone ⇌ 2 nitric oxide + a menaquinol  (intracellular)
   Genes: MetaCyc_GHWO_1352_MONOMER or MetaCyc_GHWO_1992_MONOMER

111. MNXR63934_i, EC 1.3.5.3
   protoporphyrinogen(2-) + 3 a menaquinone ⇌ 3 a menaquinol + Protoporphyrin  (intracellular)

112. MNXR63898_i, EC 1.12.99.6
   2 H(+) + H2 + a menaquinone ⇌ 2 H(+) + a menaquinol  (intracellular)
   Genes: MetaCyc_GHWO_1434_MONOMER

113. MNXR61451_i, EC 1.12.5.1
   H2 + a menaquinone ⇌ a menaquinol  (intracellular)
   Genes: MetaCyc_GHWO_1425_MONOMER or MetaCyc_GHWO_1426_MONOMER or MetaCyc_GHWO_1432_MONOMER or MetaCyc_GHWO_1433_MONOMER

114. MNXR52433_i, EC 1.7.2.3
   H2O + trimethylamine + a menaquinone ⇌ H(+) + a menaquinol + trimethylamine N-oxide  (intracellular)
   Genes: MetaCyc_GHWO_1141_MONOMER

115. MNXR52452_i, EC 1.1.5.4
   a menaquinol + oxaloacetate ⇌ a menaquinone + (S)-malate  (intracellular)

116. MNXR37177_i, EC 1.1.5.4
   a quinone + (S)-malate ⇌ a quinol + oxaloacetate  (intracellular)
   Genes: MetaCyc_GHWO_517_MONOMER

117. MNXR61478_i, EC 2.3.3.5
   H2O + oxaloacetate + propanoyl-CoA ⇌ H(+) + CoA + (2S,3S)-2-methylcitrate(3-)  (intracellular)
   Genes: MetaCyc_GHWO_276_MONOMER

118. MNXR20228_i, EC 4.1.3.34
   oxaloacetate + a [citrate-lyase] (acetyl form) ⇌ a [citrate-lyase] (citryl form)  (intracellular)
   Genes: MetaCyc_GHWO_1925_MONOMER

119. MNXR20229_i, EC 2.8.3.10
   citrate + a [citrate-lyase] (acetyl form) ⇌ a [citrate-lyase] (citryl form) + acetate  (intracellular)
   Genes: MetaCyc_GHWO_1925_MONOMER

120. O-acetyl-L-homoserine:methanethiol 3-amino-3-carboxypropyltransferase, EC 2.5.1.49, 4.2.99.10
   H(+) + acetate + L-methionine zwitterion ⇌ methanethiol + O-acetyl-L-homoserine zwitterion  (intracellular)
   Genes: MetaCyc_GHWO_2167_MONOMER

121. RXN-14007
   1-methylthio-xylulose 5-phosphate: C6H11O7PS + 2 H(+) ⇌ 1-deoxy-D-xylulose 5-phosphate(2-) + methanethiol  (intracellular)

122. R07464
   4-methyl-5-(2-phosphonatooxyethyl)thiazole(2-) ⇌ C15815 + 1-deoxy-D-xylulose 5-phosphate(2-) + L-tyrosine zwitterion  (intracellular)
   Genes: ABU_RS00845 [Abu_0168]

123. R07465
   2-iminoacetate + C15815 + L-tyrosine zwitterion ⇌ 4-methyl-5-(2-phosphonatooxyethyl)thiazole(2-)  (intracellular)
   Genes: ABU_RS00845 [Abu_0168]

124. MNXR24802_i, EC 2.8.1.10
   2-iminoacetate + 1-deoxy-D-xylulose 5-phosphate(2-) + a thiocarboxy-adenylated-[ThiS-Protein] ⇌ a ThiS sulfur-carrier protein + 2 H2O + (R,Z)- 2-(2-carboxy-4-methylthiazol-5(2H)-ylidene)ethyl phosphate  (intracellular)
   Genes: MetaCyc_GHWO_168_MONOMER

125. MNXR24017_i, EC 2.7.7.73
   diphosphate(3-) + a carboxy-adenylated-[ThiS sulfur-carrier protein] ⇌ a ThiS sulfur-carrier protein + ATP  (intracellular)

126. MNXR62641_i, EC 2.5.1.3
   2 H(+) + 2-Methyl-4-amino-5-hydroxymethylpyrimidine diphosphate + (R,Z)- 2-(2-carboxy-4-methylthiazol-5(2H)-ylidene)ethyl phosphate ⇌ diphosphate(3-) + CO(2) + thiamine(1+) monophosphate(2-)  (intracellular)
   Genes: MetaCyc_GHWO_446_MONOMER or MetaCyc_GHWO_2272_MONOMER

127. MNXR22038_i
   H(+) + a reduced hydrogenase 3 + CO(2) ⇌ an oxidized hydrogenase 3 + formate  (intracellular)
   Genes: MetaCyc_GHWO_1510_MONOMER

128. MNXR62576_i
   2 H(+) + a reduced hydrogenase 3 ⇌ an oxidized hydrogenase 3 + H2  (intracellular)

129. MNXR61916_i, EC 1.12.2.1
   2 H(+) + ferrocytochrome c3 ⇌ an oxidized cytochrome c3 + 2 H2  (intracellular)
   Genes: MetaCyc_GHWO_1435_MONOMER

130. hydrogen:(acceptor) oxidoreductase, EC 1.12.1.2, 1.12.2.1, 1.12.99.6
   AH2 ⇌ an oxidized electron acceptor + H2  (intracellular)
   Genes: MetaCyc_GHWO_1434_MONOMER

131. ammonia monooxygenase, EC 1.14.99.39
   H2O + hydroxylamine + an oxidized electron acceptor ⇌ NH4(+) + AH2 + dioxygen  (intracellular)
   Genes: MetaCyc_GHWO_104_MONOMER

132. MNXR57578_i, EC 4.1.99.19
   2 H(+) + 2-iminoacetate + 5'-deoxyadenosine + L-methionine zwitterion + 4-methylphenol + an oxidized electron acceptor ⇌ S-adenosyl-L-methionine + AH2 + L-tyrosine zwitterion  (intracellular)

133. formate:acceptor oxidoreductase, EC 1.1.99.33
   H(+) + formate + an oxidized electron acceptor ⇌ CO(2) + AH2  (intracellular)
   Genes: MetaCyc_GHWO_1510_MONOMER

134. MNXR20389_i, EC 1.4.4.2
   glycine + a [glycine-cleavage complex H protein] N6-lipoyl-L-lysine ⇌ a [glycine-cleavage complex H protein] N6-aminomethyldihydrolipoyl-L-lysine + CO(2)  (intracellular)

135. MNXR63219_i
   H(+) + a 2(R)-hydroperoxy fatty acid ⇌ CO(2) + H2O + fatty aldehyde  (intracellular)

136. MNXR62640_i, EC 2.5.1.3
   2 H(+) + 2-Methyl-4-amino-5-hydroxymethylpyrimidine diphosphate + 2-(2-carboxy-4-methylthiazol-5-yl)ethyl phosphate ⇌ diphosphate(3-) + CO(2) + thiamine(1+) monophosphate(2-)  (intracellular)
   Genes: MetaCyc_GHWO_446_MONOMER or MetaCyc_GHWO_2272_MONOMER

137. MNXR37414_i, EC 2.3.1.47
   H(+) + a pimelyl-[acp] + L-alanine zwitterion ⇌ 8-amino-7-oxononanoic acid zwitterion + CO(2) + holo-[acyl-carrier protein]  (intracellular)
   Genes: MetaCyc_GHWO_253_MONOMER

138. MNXR38093_i, EC 2.3.1.191
   H(+) + UDP-2,3-bis(3-hydroxytetradecanoyl)-D-glucosamine(2-) + holo-[acyl-carrier protein] ⇌ UDP-3-O-[(3R)-3-hydroxytetradecanoyl]-D-glucosamine(1-) + an (3R)-3-hydroxymyristoyl-[acp]  (intracellular)
   Genes: MetaCyc_GHWO_1156_MONOMER

139. MNXR38095_i, EC 2.3.1.129
   UDP-N-acetyl-alpha-D-glucosamine(2-) + an (3R)-3-hydroxymyristoyl-[acp] ⇌ UDP-3-O-[(3R)-3-hydroxytetradecanoyl]-N-acetyl-alpha-D-glucosamine + holo-[acyl-carrier protein]  (intracellular)
   Genes: MetaCyc_GHWO_2213_MONOMER

140. MNXR37201_i, EC 2.3.1.-
   holo-[acyl-carrier protein] + Kdo2-lipid A(6-) ⇌ (KDO)2-(lauroyl)-lipid IVA + a myristoyl-[acp]  (intracellular)

141. MNXR23953_i, EC 1.3.1.9
   H(+) + NADH(2-) + a trans tetradec-2-enoyl-[acp] ⇌ a myristoyl-[acp] + NAD(+)  (intracellular)

142. MNXR63797_i, EC 2.3.1.41
   H(+) + a myristoyl-[acp] + malonyl-CoA ⇌ CoA + CO(2) + a 3-oxo-palmitoyl-[acp]  (intracellular)
   Genes: MetaCyc_GHWO_294_MONOMER or MetaCyc_GHWO_2054_MONOMER

143. MNXR23882_i, EC 1.1.1.100
   H(+) + NADPH + a 3-oxo-palmitoyl-[acp] ⇌ an (R)-3-hydroxypalmitoyl-[acp] + NADP(+)  (intracellular)

144. MNXR20008_i, EC 4.2.1.59
   H2O + a trans hexadecenoyl-[acp] ⇌ an (R)-3-hydroxypalmitoyl-[acp]  (intracellular)

145. MNXR56303_i
   H2O + 4α-carboxy-4β-methyl-5α-cholesta-8,24-dien-3β-ol + NADP(+) ⇌ dioxygen + NADPH + 4α-formyl-4β-methyl-5α-cholesta-8,24-dien-3β-ol  (intracellular)
   Genes: MetaCyc_GHWO_1741_MONOMER

146. MNXR5980_i
   2 H2O + NADP(+) + 4α-formyl-4β-methyl-5α-cholesta-8,24-dien-3β-ol ⇌ H(+) + dioxygen + NADPH + 4α-hydroxymethyl-4β-methyl-5α-cholesta-8,24-dien-3β-ol  (intracellular)
   Genes: MetaCyc_GHWO_1741_MONOMER

147. MNXR6064_i, EC 1.14.13.72
   H2O + NADP(+) + 4α-hydroxymethyl-4β-methyl-5α-cholesta-8,24-dien-3β-ol ⇌ H(+) + dioxygen + NADPH + 14-demethyllanosterol  (intracellular)
   Genes: MetaCyc_GHWO_1741_MONOMER

148. R09996
   dioxygen + dinitrogen ⇌ 2 nitric oxide  (intracellular)

149. MNXR63083_i, EC 1.7.2.-
   3 H(+) + a reduced c-type cytochrome + nitric oxide ⇌ ferricytochrome c + hydroxylamine  (intracellular)

150. MNXR62554_i, EC 1.7.2.4
   H2O + 2 ferricytochrome c + dinitrogen ⇌ 2 H(+) + 2 a reduced c-type cytochrome + dinitrogen oxide  (intracellular)

151. MNXR62050_i, EC 1.7.2.5
   H2O + 2 ferricytochrome c + dinitrogen oxide ⇌ 2 H(+) + 2 a reduced c-type cytochrome + 2 nitric oxide  (intracellular)
   Genes: MetaCyc_GHWO_1352_MONOMER or MetaCyc_GHWO_1992_MONOMER

152. MNXR62051_i, EC 1.7.2.1
   H2O + nitric oxide + ferricytochrome c ⇌ 2 H(+) + nitrite + a reduced c-type cytochrome  (intracellular)
   Genes: MetaCyc_GHWO_1992_MONOMER

153. MNXR61472_i, EC 1.7.2.3
   H2O + 2 ferricytochrome c + trimethylamine ⇌ 2 H(+) + 2 a reduced c-type cytochrome + trimethylamine N-oxide  (intracellular)
   Genes: MetaCyc_GHWO_1141_MONOMER

154. MNXR62049_i, EC 1.9.6.1
   nitrite + ferricytochrome ⇌ nitrate + ferrocytochrome  (intracellular)

155. RXN-13854
   NH4(+) + 2 H2O + 3 NAD(+) ⇌ nitrite + 3 NADH(2-) + 4 H(+)  (intracellular)
   Genes: MetaCyc_GHWO_1992_MONOMER

156. RXN66-479
   phytenal: C20H38O + NAD(+) + H2O ⇌ phytenate: C20H37O2 + NADH(2-) + 2 H(+)  (intracellular)
   Genes: MetaCyc_GHWO_377_MONOMER